One subsystem of modelSbo (franciscozorrilla/Chalmers-iGEM2018), a genome-scale metabolic model of an organism or community that the file does not name: 216 reactions and 23 genes (part 1 of 2).

1. 4PP-IP5 pyrophosphorylation to 4,5-PP2-IP4, EC 2.7.4.21
   4-diphospho-1D-myo-inositol pentakisphosphate + ATP + 2 H+ -> 4,5-bis(diphospho)-1D-myo-inositol tetrakisphosphate + ADP + H2O  (cytoplasm)
   Genes: KQC44951.1
   Note: Reaction included by getModelFromHomology

2. 5-diphosphoinositol-1,2,3,4,6-pentakisphosphate synthase, EC 2.7.4.21
   ATP + H+ + myo-inositol hexakisphosphate -> 5-diphospho-1D-myo-inositol pentakisphosphate + ADP  (cytoplasm)
   Genes: KQC44951.1
   Note: Reaction included by getModelFromHomology

3. 6PP-IP5 pyrophosphorylation to 5,6-PP2-IP4, EC 2.7.4.21
   6-diphospho-1D-myo-inositol pentakisphosphate + ATP + 2 H+ -> 5,6-bis(diphospho)-1D-myo-inositol tetrakisphosphate + ADP + H2O  (cytoplasm)
   Genes: KQC44951.1
   Note: Reaction included by getModelFromHomology

4. diphosphoinositol-1,3,4,6-tetrakisphosphate synthase, EC 2.7.4.21
   ATP + 5 H+ + myo-inositol 1,3,4,5,6-pentakisphosphate + 2 phosphate -> 5,6-bis(diphospho)-1D-myo-inositol tetrakisphosphate + ADP + 2 H2O  (cytoplasm)
   Genes: KQC44951.1
   Note: Reaction included by getModelFromHomology

5. myo-inositol 1-phosphatase, EC 3.1.3.25
   1D-myo-inositol 1-phosphate + H2O -> myo-inositol + phosphate  (cytoplasm)
   Genes: KQC43526.1 or KQC44706.1
   Note: Reaction included by getModelFromHomology

6. CDP-diacylglycerol synthase (1-16:0, 2-16:1), ER membrane, EC 2.7.7.41
   H+ + phosphatidate (1-16:0, 2-16:1) + CTP <-> diphosphate + CDP-diacylglycerol (1-16:0, 2-16:1)  (endoplasmic reticulum membrane)
   Genes: KQC45446.1
   Note: Reaction included by getModelFromHomology

7. PI synthase (1-16:0, 2-16:1), ER membrane, EC 2.7.8.11
   CDP-diacylglycerol (1-16:0, 2-16:1) + myo-inositol -> H+ + CMP + 1-phosphatidyl-1D-myo-inositol (1-16:0, 2-16:1)  (endoplasmic reticulum membrane)
   Genes: KQC40712.1
   Note: Reaction included by getModelFromHomology

8. CDP-diacylglycerol synthase (1-16:1, 2-16:1), ER membrane, EC 2.7.7.41
   H+ + phosphatidate (1-16:1, 2-16:1) + CTP <-> diphosphate + CDP-diacylglycerol (1-16:1, 2-16:1)  (endoplasmic reticulum membrane)
   Genes: KQC45446.1
   Note: Reaction included by getModelFromHomology

9. PI synthase (1-16:1, 2-16:1), ER membrane, EC 2.7.8.11
   CDP-diacylglycerol (1-16:1, 2-16:1) + myo-inositol -> H+ + CMP + 1-phosphatidyl-1D-myo-inositol (1-16:1, 2-16:1)  (endoplasmic reticulum membrane)
   Genes: KQC40712.1
   Note: Reaction included by getModelFromHomology

10. CDP-diacylglycerol synthase (1-18:0, 2-16:1), ER membrane, EC 2.7.7.41
   H+ + phosphatidate (1-18:0, 2-16:1) + CTP <-> diphosphate + CDP-diacylglycerol (1-18:0, 2-16:1)  (endoplasmic reticulum membrane)
   Genes: KQC45446.1
   Note: Reaction included by getModelFromHomology

11. PI synthase (1-18:0, 2-16:1), ER membrane, EC 2.7.8.11
   CDP-diacylglycerol (1-18:0, 2-16:1) + myo-inositol -> H+ + CMP + 1-phosphatidyl-1D-myo-inositol (1-18:0, 2-16:1)  (endoplasmic reticulum membrane)
   Genes: KQC40712.1
   Note: Reaction included by getModelFromHomology

12. CDP-diacylglycerol synthase (1-18:1, 2-16:1), ER membrane, EC 2.7.7.41
   H+ + phosphatidate (1-18:1, 2-16:1) + CTP <-> diphosphate + CDP-diacylglycerol (1-18:1, 2-16:1)  (endoplasmic reticulum membrane)
   Genes: KQC45446.1
   Note: Reaction included by getModelFromHomology

13. PI synthase (1-18:1, 2-16:1), ER membrane, EC 2.7.8.11
   CDP-diacylglycerol (1-18:1, 2-16:1) + myo-inositol -> H+ + CMP + 1-phosphatidyl-1D-myo-inositol (1-18:1, 2-16:1)  (endoplasmic reticulum membrane)
   Genes: KQC40712.1
   Note: Reaction included by getModelFromHomology

14. CDP-diacylglycerol synthase (1-16:0, 2-18:1), ER membrane, EC 2.7.7.41
   H+ + phosphatidate (1-16:0, 2-18:1) + CTP <-> diphosphate + CDP-diacylglycerol (1-16:0, 2-18:1)  (endoplasmic reticulum membrane)
   Genes: KQC45446.1
   Note: Reaction included by getModelFromHomology

15. PI synthase (1-16:0, 2-18:1), ER membrane, EC 2.7.8.11
   CDP-diacylglycerol (1-16:0, 2-18:1) + myo-inositol -> H+ + CMP + 1-phosphatidyl-1D-myo-inositol (1-16:0, 2-18:1)  (endoplasmic reticulum membrane)
   Genes: KQC40712.1
   Note: Reaction included by getModelFromHomology

16. CDP-diacylglycerol synthase (1-16:1, 2-18:1), ER membrane, EC 2.7.7.41
   H+ + phosphatidate (1-16:1, 2-18:1) + CTP <-> diphosphate + CDP-diacylglycerol (1-16:1, 2-18:1)  (endoplasmic reticulum membrane)
   Genes: KQC45446.1
   Note: Reaction included by getModelFromHomology

17. PI synthase (1-16:1, 2-18:1), ER membrane, EC 2.7.8.11
   CDP-diacylglycerol (1-16:1, 2-18:1) + myo-inositol -> H+ + CMP + 1-phosphatidyl-1D-myo-inositol (1-16:1, 2-18:1)  (endoplasmic reticulum membrane)
   Genes: KQC40712.1
   Note: Reaction included by getModelFromHomology

18. CDP-diacylglycerol synthase (1-18:0, 2-18:1), ER membrane, EC 2.7.7.41
   H+ + phosphatidate (1-18:0, 2-18:1) + CTP <-> diphosphate + CDP-diacylglycerol (1-18:0, 2-18:1)  (endoplasmic reticulum membrane)
   Genes: KQC45446.1
   Note: Reaction included by getModelFromHomology

19. PI synthase (1-18:0, 2-18:1), ER membrane, EC 2.7.8.11
   CDP-diacylglycerol (1-18:0, 2-18:1) + myo-inositol -> H+ + CMP + 1-phosphatidyl-1D-myo-inositol (1-18:0, 2-18:1)  (endoplasmic reticulum membrane)
   Genes: KQC40712.1
   Note: Reaction included by getModelFromHomology

20. CDP-diacylglycerol synthase (1-18:1, 2-18:1), ER membrane, EC 2.7.7.41
   H+ + phosphatidate (1-18:1, 2-18:1) + CTP <-> diphosphate + CDP-diacylglycerol (1-18:1, 2-18:1)  (endoplasmic reticulum membrane)
   Genes: KQC45446.1
   Note: Reaction included by getModelFromHomology

21. PI synthase (1-18:1, 2-18:1), ER membrane, EC 2.7.8.11
   CDP-diacylglycerol (1-18:1, 2-18:1) + myo-inositol -> H+ + CMP + 1-phosphatidyl-1D-myo-inositol (1-18:1, 2-18:1)  (endoplasmic reticulum membrane)
   Genes: KQC40712.1
   Note: Reaction included by getModelFromHomology

22. CDP-diacylglycerol synthase (1-16:0, 2-16:1), mitochondrial membrane, EC 2.7.7.41
   phosphatidate (1-16:0, 2-16:1) + CTP + H+ <-> diphosphate + CDP-diacylglycerol (1-16:0, 2-16:1)  (mitochondrial membrane)
   Genes: KQC45446.1
   Note: Reaction included by getModelFromHomology

23. CDP-diacylglycerol synthase (1-16:1, 2-16:1), mitochondrial membrane, EC 2.7.7.41
   CTP + H+ + phosphatidate (1-16:1, 2-16:1) <-> diphosphate + CDP-diacylglycerol (1-16:1, 2-16:1)  (mitochondrial membrane)
   Genes: KQC45446.1
   Note: Reaction included by getModelFromHomology

24. CDP-diacylglycerol synthase (1-18:0, 2-16:1), mitochondrial membrane, EC 2.7.7.41
   CTP + H+ + phosphatidate (1-18:0, 2-16:1) <-> diphosphate + CDP-diacylglycerol (1-18:0, 2-16:1)  (mitochondrial membrane)
   Genes: KQC45446.1
   Note: Reaction included by getModelFromHomology

25. CDP-diacylglycerol synthase (1-18:1, 2-16:1), mitochondrial membrane, EC 2.7.7.41
   CTP + H+ + phosphatidate (1-18:1, 2-16:1) <-> diphosphate + CDP-diacylglycerol (1-18:1, 2-16:1)  (mitochondrial membrane)
   Genes: KQC45446.1
   Note: Reaction included by getModelFromHomology

26. CDP-diacylglycerol synthase (1-16:0, 2-18:1), mitochondrial membrane, EC 2.7.7.41
   CTP + H+ + phosphatidate (1-16:0, 2-18:1) <-> diphosphate + CDP-diacylglycerol (1-16:0, 2-18:1)  (mitochondrial membrane)
   Genes: KQC45446.1
   Note: Reaction included by getModelFromHomology

27. CDP-diacylglycerol synthase (1-16:1, 2-18:1), mitochondrial membrane, EC 2.7.7.41
   CTP + H+ + phosphatidate (1-16:1, 2-18:1) <-> diphosphate + CDP-diacylglycerol (1-16:1, 2-18:1)  (mitochondrial membrane)
   Genes: KQC45446.1
   Note: Reaction included by getModelFromHomology

28. phosphatidylinositol 4-kinase (1-16:0, 2-16:1), vacuolar membrane, EC 2.7.1.67
   1-phosphatidyl-1D-myo-inositol (1-16:0, 2-16:1) + ATP -> H+ + ADP + 1-phosphatidyl-1D-myo-inositol 4-phosphate (1-16:0, 2-16:1)  (vacuolar membrane)
   Genes: KQC43062.1 or KQC43063.1
   Note: Reaction included by getModelFromHomology

29. phosphatidylinositol 4-kinase (1-16:1, 2-16:1), vacuolar membrane, EC 2.7.1.67
   ATP + 1-phosphatidyl-1D-myo-inositol (1-16:1, 2-16:1) -> H+ + ADP + 1-phosphatidyl-1D-myo-inositol 4-phosphate (1-16:1, 2-16:1)  (vacuolar membrane)
   Genes: KQC43062.1 or KQC43063.1
   Note: Reaction included by getModelFromHomology

30. phosphatidylinositol 4-kinase (1-18:0, 2-16:1), vacuolar membrane, EC 2.7.1.67
   ATP + 1-phosphatidyl-1D-myo-inositol (1-18:0, 2-16:1) -> H+ + ADP + 1-phosphatidyl-1D-myo-inositol 4-phosphate (1-18:0, 2-16:1)  (vacuolar membrane)
   Genes: KQC43062.1 or KQC43063.1
   Note: Reaction included by getModelFromHomology

31. phosphatidylinositol 4-kinase (1-18:1, 2-16:1), vacuolar membrane, EC 2.7.1.67
   ATP + 1-phosphatidyl-1D-myo-inositol (1-18:1, 2-16:1) -> H+ + ADP + 1-phosphatidyl-1D-myo-inositol 4-phosphate (1-18:1, 2-16:1)  (vacuolar membrane)
   Genes: KQC43062.1 or KQC43063.1
   Note: Reaction included by getModelFromHomology

32. phosphatidylinositol 4-kinase (1-16:0, 2-18:1), vacuolar membrane, EC 2.7.1.67
   ATP + 1-phosphatidyl-1D-myo-inositol (1-16:0, 2-18:1) -> H+ + ADP + 1-phosphatidyl-1D-myo-inositol 4-phosphate (1-16:0, 2-18:1)  (vacuolar membrane)
   Genes: KQC43062.1 or KQC43063.1
   Note: Reaction included by getModelFromHomology

33. phosphatidylinositol 4-kinase (1-16:1, 2-18:1), vacuolar membrane, EC 2.7.1.67
   ATP + 1-phosphatidyl-1D-myo-inositol (1-16:1, 2-18:1) -> H+ + ADP + 1-phosphatidyl-1D-myo-inositol 4-phosphate (1-16:1, 2-18:1)  (vacuolar membrane)
   Genes: KQC43062.1 or KQC43063.1
   Note: Reaction included by getModelFromHomology

34. phosphatidylinositol 4-kinase (1-18:0, 2-18:1), vacuolar membrane, EC 2.7.1.67
   ATP + 1-phosphatidyl-1D-myo-inositol (1-18:0, 2-18:1) -> H+ + ADP + 1-phosphatidyl-1D-myo-inositol 4-phosphate (1-18:0, 2-18:1)  (vacuolar membrane)
   Genes: KQC43062.1 or KQC43063.1
   Note: Reaction included by getModelFromHomology

35. phosphatidylinositol 4-kinase (1-18:1, 2-18:1), vacuolar membrane, EC 2.7.1.67
   ATP + 1-phosphatidyl-1D-myo-inositol (1-18:1, 2-18:1) -> H+ + ADP + 1-phosphatidyl-1D-myo-inositol 4-phosphate (1-18:1, 2-18:1)  (vacuolar membrane)
   Genes: KQC43062.1 or KQC43063.1
   Note: Reaction included by getModelFromHomology

36. phosphatidylinositol 4-kinase (1-16:0, 2-16:1), nucleus, EC 2.7.1.67
   ATP + 1-phosphatidyl-1D-myo-inositol (1-16:0, 2-16:1) -> ADP + H+ + 1-phosphatidyl-1D-myo-inositol 4-phosphate (1-16:0, 2-16:1)  (nucleus)
   Genes: KQC41583.1 or KQC42389.1
   Note: Reaction included by getModelFromHomology

37. PI 4-P 5-kinase (1-16:0, 2-16:1), nucleus, EC 2.7.1.68
   ATP + 1-phosphatidyl-1D-myo-inositol 4-phosphate (1-16:0, 2-16:1) -> ADP + H+ + 1-phosphatidyl-1D-myo-inositol 4,5-bisphosphate (1-16:0, 2-16:1)  (nucleus)
   Genes: KQC44772.1
   Note: Reaction included by getModelFromHomology

38. PI 4,5-P2 phospholipase C (1-16:0, 2-16:1), nucleus, EC 3.1.4.11
   H2O + 1-phosphatidyl-1D-myo-inositol 4,5-bisphosphate (1-16:0, 2-16:1) -> 1D-myo-inositol 1,4,5-trisphosphate + H+ + diglyceride (1-16:0, 2-16:1)  (nucleus)
   Genes: KQC40376.1
   Note: Reaction included by getModelFromHomology

39. inositol-1,4,5-triphosphate 6-kinase, nucleus, EC 2.7.1.151
   1D-myo-inositol 1,4,5-trisphosphate + ATP + H+ -> 1D-myo-inositol 1,4,5,6-tetrakisphosphate + ADP  (nucleus)
   Genes: KQC44804.1
   Note: Reaction included by getModelFromHomology

40. inositol-1,4,5,6- tetrakisphosphate 3-kinase, nucleus, EC 2.7.1.151
   1D-myo-inositol 1,4,5,6-tetrakisphosphate + ATP + H+ -> ADP + myo-inositol 1,3,4,5,6-pentakisphosphate  (nucleus)
   Genes: KQC44804.1
   Note: Reaction included by getModelFromHomology

41. inositol-1,3,4,5,6-pentakisphosphate 2-kinase, EC 2.7.1.158
   ATP + H+ + myo-inositol 1,3,4,5,6-pentakisphosphate -> ADP + myo-inositol hexakisphosphate  (nucleus)
   Genes: KQC44680.1
   Note: Reaction included by getModelFromHomology

42. inositol-1,4,5-trisphosphate 3-kinase, nucleus, EC 2.7.1.151
   1D-myo-inositol 1,4,5-trisphosphate + ATP + H+ -> 1D-myo-inositol 1,3,4,5-tetrakisphosphate + ADP  (nucleus)
   Genes: KQC44804.1
   Note: Reaction included by getModelFromHomology

43. inositol-1,3,4,5-triphosphate 6-kinase, nucleus, EC 2.7.1.151
   1D-myo-inositol 1,3,4,5-tetrakisphosphate + ATP + H+ -> ADP + myo-inositol 1,3,4,5,6-pentakisphosphate  (nucleus)
   Genes: KQC44804.1
   Note: Reaction included by getModelFromHomology

44. phosphatidylinositol 4-kinase (1-16:1, 2-16:1), nucleus, EC 2.7.1.67
   ATP + 1-phosphatidyl-1D-myo-inositol (1-16:1, 2-16:1) -> ADP + H+ + 1-phosphatidyl-1D-myo-inositol 4-phosphate (1-16:1, 2-16:1)  (nucleus)
   Genes: KQC41583.1 or KQC42389.1
   Note: Reaction included by getModelFromHomology

45. PI 4-P 5-kinase (1-16:1, 2-16:1), nucleus, EC 2.7.1.68
   ATP + 1-phosphatidyl-1D-myo-inositol 4-phosphate (1-16:1, 2-16:1) -> ADP + H+ + 1-phosphatidyl-1D-myo-inositol 4,5-bisphosphate (1-16:1, 2-16:1)  (nucleus)
   Genes: KQC44772.1
   Note: Reaction included by getModelFromHomology

46. PI 4,5-P2 phospholipase C (1-16:1, 2-16:1), nucleus, EC 3.1.4.11
   H2O + 1-phosphatidyl-1D-myo-inositol 4,5-bisphosphate (1-16:1, 2-16:1) -> 1D-myo-inositol 1,4,5-trisphosphate + H+ + diglyceride (1-16:1, 2-16:1)  (nucleus)
   Genes: KQC40376.1
   Note: Reaction included by getModelFromHomology

47. phosphatidylinositol 4-kinase (1-18:0, 2-16:1), nucleus, EC 2.7.1.67
   ATP + 1-phosphatidyl-1D-myo-inositol (1-18:0, 2-16:1) -> ADP + H+ + 1-phosphatidyl-1D-myo-inositol 4-phosphate (1-18:0, 2-16:1)  (nucleus)
   Genes: KQC41583.1 or KQC42389.1
   Note: Reaction included by getModelFromHomology

48. PI 4-P 5-kinase (1-18:0, 2-16:1), nucleus, EC 2.7.1.68
   ATP + 1-phosphatidyl-1D-myo-inositol 4-phosphate (1-18:0, 2-16:1) -> ADP + H+ + 1-phosphatidyl-1D-myo-inositol 4,5-bisphosphate (1-18:0, 2-16:1)  (nucleus)
   Genes: KQC44772.1
   Note: Reaction included by getModelFromHomology

49. PI 4,5-P2 phospholipase C (1-18:0, 2-16:1), nucleus, EC 3.1.4.11
   H2O + 1-phosphatidyl-1D-myo-inositol 4,5-bisphosphate (1-18:0, 2-16:1) -> 1D-myo-inositol 1,4,5-trisphosphate + H+ + diglyceride (1-18:0, 2-16:1)  (nucleus)
   Genes: KQC40376.1
   Note: Reaction included by getModelFromHomology

50. phosphatidylinositol 4-kinase (1-18:1, 2-16:1), nucleus, EC 2.7.1.67
   ATP + 1-phosphatidyl-1D-myo-inositol (1-18:1, 2-16:1) -> ADP + H+ + 1-phosphatidyl-1D-myo-inositol 4-phosphate (1-18:1, 2-16:1)  (nucleus)
   Genes: KQC41583.1 or KQC42389.1
   Note: Reaction included by getModelFromHomology

51. PI 4-P 5-kinase (1-18:1, 2-16:1), nucleus, EC 2.7.1.68
   ATP + 1-phosphatidyl-1D-myo-inositol 4-phosphate (1-18:1, 2-16:1) -> ADP + H+ + 1-phosphatidyl-1D-myo-inositol 4,5-bisphosphate (1-18:1, 2-16:1)  (nucleus)
   Genes: KQC44772.1
   Note: Reaction included by getModelFromHomology

52. PI 4,5-P2 phospholipase C (1-18:1, 2-16:1), nucleus, EC 3.1.4.11
   H2O + 1-phosphatidyl-1D-myo-inositol 4,5-bisphosphate (1-18:1, 2-16:1) -> 1D-myo-inositol 1,4,5-trisphosphate + H+ + diglyceride (1-18:1, 2-16:1)  (nucleus)
   Genes: KQC40376.1
   Note: Reaction included by getModelFromHomology

53. phosphatidylinositol 4-kinase (1-16:0, 2-18:1), nucleus, EC 2.7.1.67
   ATP + 1-phosphatidyl-1D-myo-inositol (1-16:0, 2-18:1) -> ADP + H+ + 1-phosphatidyl-1D-myo-inositol 4-phosphate (1-16:0, 2-18:1)  (nucleus)
   Genes: KQC41583.1 or KQC42389.1
   Note: Reaction included by getModelFromHomology

54. PI 4-P 5-kinase (1-16:0, 2-18:1), nucleus, EC 2.7.1.68
   ATP + 1-phosphatidyl-1D-myo-inositol 4-phosphate (1-16:0, 2-18:1) -> ADP + H+ + 1-phosphatidyl-1D-myo-inositol 4,5-bisphosphate (1-16:0, 2-18:1)  (nucleus)
   Genes: KQC44772.1
   Note: Reaction included by getModelFromHomology

55. PI 4,5-P2 phospholipase C (1-16:0, 2-18:1), nucleus, EC 3.1.4.11
   H2O + 1-phosphatidyl-1D-myo-inositol 4,5-bisphosphate (1-16:0, 2-18:1) -> 1D-myo-inositol 1,4,5-trisphosphate + H+ + diglyceride (1-16:0, 2-18:1)  (nucleus)
   Genes: KQC40376.1
   Note: Reaction included by getModelFromHomology

56. phosphatidylinositol 4-kinase (1-16:1, 2-18:1), nucleus, EC 2.7.1.67
   ATP + 1-phosphatidyl-1D-myo-inositol (1-16:1, 2-18:1) -> ADP + H+ + 1-phosphatidyl-1D-myo-inositol 4-phosphate (1-16:1, 2-18:1)  (nucleus)
   Genes: KQC41583.1 or KQC42389.1
   Note: Reaction included by getModelFromHomology

57. PI 4-P 5-kinase (1-16:1, 2-18:1), nucleus, EC 2.7.1.68
   ATP + 1-phosphatidyl-1D-myo-inositol 4-phosphate (1-16:1, 2-18:1) -> ADP + H+ + 1-phosphatidyl-1D-myo-inositol 4,5-bisphosphate (1-16:1, 2-18:1)  (nucleus)
   Genes: KQC44772.1
   Note: Reaction included by getModelFromHomology

58. PI 4,5-P2 phospholipase C (1-16:1, 2-18:1), nucleus, EC 3.1.4.11
   H2O + 1-phosphatidyl-1D-myo-inositol 4,5-bisphosphate (1-16:1, 2-18:1) -> 1D-myo-inositol 1,4,5-trisphosphate + H+ + diglyceride (1-16:1, 2-18:1)  (nucleus)
   Genes: KQC40376.1
   Note: Reaction included by getModelFromHomology

59. phosphatidylinositol 4-kinase (1-18:0, 2-18:1), nucleus, EC 2.7.1.67
   ATP + 1-phosphatidyl-1D-myo-inositol (1-18:0, 2-18:1) -> ADP + H+ + 1-phosphatidyl-1D-myo-inositol 4-phosphate (1-18:0, 2-18:1)  (nucleus)
   Genes: KQC41583.1 or KQC42389.1
   Note: Reaction included by getModelFromHomology

60. PI 4-P 5-kinase (1-18:0, 2-18:1), nucleus, EC 2.7.1.68
   ATP + 1-phosphatidyl-1D-myo-inositol 4-phosphate (1-18:0, 2-18:1) -> ADP + H+ + 1-phosphatidyl-1D-myo-inositol 4,5-bisphosphate (1-18:0, 2-18:1)  (nucleus)
   Genes: KQC44772.1
   Note: Reaction included by getModelFromHomology

61. PI 4,5-P2 phospholipase C (1-18:0, 2-18:1), nucleus, EC 3.1.4.11
   H2O + 1-phosphatidyl-1D-myo-inositol 4,5-bisphosphate (1-18:0, 2-18:1) -> 1D-myo-inositol 1,4,5-trisphosphate + H+ + diglyceride (1-18:0, 2-18:1)  (nucleus)
   Genes: KQC40376.1
   Note: Reaction included by getModelFromHomology

62. phosphatidylinositol 4-kinase (1-18:1, 2-18:1), nucleus, EC 2.7.1.67
   ATP + 1-phosphatidyl-1D-myo-inositol (1-18:1, 2-18:1) -> ADP + H+ + 1-phosphatidyl-1D-myo-inositol 4-phosphate (1-18:1, 2-18:1)  (nucleus)
   Genes: KQC41583.1 or KQC42389.1
   Note: Reaction included by getModelFromHomology

63. PI 4-P 5-kinase (1-18:1, 2-18:1), nucleus, EC 2.7.1.68
   ATP + 1-phosphatidyl-1D-myo-inositol 4-phosphate (1-18:1, 2-18:1) -> ADP + H+ + 1-phosphatidyl-1D-myo-inositol 4,5-bisphosphate (1-18:1, 2-18:1)  (nucleus)
   Genes: KQC44772.1
   Note: Reaction included by getModelFromHomology

64. PI 4,5-P2 phospholipase C (1-18:1, 2-18:1), nucleus, EC 3.1.4.11
   H2O + 1-phosphatidyl-1D-myo-inositol 4,5-bisphosphate (1-18:1, 2-18:1) -> 1D-myo-inositol 1,4,5-trisphosphate + H+ + diglyceride (1-18:1, 2-18:1)  (nucleus)
   Genes: KQC40376.1
   Note: Reaction included by getModelFromHomology

65. phosphatidylinositol 3-kinase (1-16:0, 2-16:1), vacuolar membrane, EC 2.7.1.137, 2.7.11.1
   1-phosphatidyl-1D-myo-inositol (1-16:0, 2-16:1) + ATP -> H+ + ADP + 1-phosphatidyl-1D-myo-inositol 3-phosphate (1-16:0, 2-16:1)  (vacuolar membrane)
   Genes: KQC45509.1 and KQC42336.1
   Note: Reaction included by getModelFromHomology

66. PI 3-P 5-kinase (1-16:0, 2-16:1), vacuolar membrane, EC 2.7.1.150
   ATP + 1-phosphatidyl-1D-myo-inositol 3-phosphate (1-16:0, 2-16:1) -> H+ + ADP + 1-phosphatidyl-1D-myo-inositol 3,5-bisphosphate (1-16:0, 2-16:1)  (vacuolar membrane)
   Genes: KQC44139.1
   Note: Reaction included by getModelFromHomology

67. phosphatidylinositol 3-kinase (1-16:1, 2-16:1), vacuolar membrane, EC 2.7.1.137, 2.7.11.1
   ATP + 1-phosphatidyl-1D-myo-inositol (1-16:1, 2-16:1) -> H+ + ADP + 1-phosphatidyl-1D-myo-inositol 3-phosphate (1-16:1, 2-16:1)  (vacuolar membrane)
   Genes: KQC45509.1 and KQC42336.1
   Note: Reaction included by getModelFromHomology

68. PI 3-P 5-kinase (1-16:1, 2-16:1), vacuolar membrane, EC 2.7.1.150
   ATP + 1-phosphatidyl-1D-myo-inositol 3-phosphate (1-16:1, 2-16:1) -> H+ + ADP + 1-phosphatidyl-1D-myo-inositol 3,5-bisphosphate (1-16:1, 2-16:1)  (vacuolar membrane)
   Genes: KQC44139.1
   Note: Reaction included by getModelFromHomology

69. phosphatidylinositol 3-kinase (1-18:0, 2-16:1), vacuolar membrane, EC 2.7.1.137, 2.7.11.1
   ATP + 1-phosphatidyl-1D-myo-inositol (1-18:0, 2-16:1) -> H+ + ADP + 1-phosphatidyl-1D-myo-inositol 3-phosphate (1-18:0, 2-16:1)  (vacuolar membrane)
   Genes: KQC45509.1 and KQC42336.1
   Note: Reaction included by getModelFromHomology

70. PI 3-P 5-kinase (1-18:0, 2-16:1), vacuolar membrane, EC 2.7.1.150
   ATP + 1-phosphatidyl-1D-myo-inositol 3-phosphate (1-18:0, 2-16:1) -> H+ + ADP + 1-phosphatidyl-1D-myo-inositol 3,5-bisphosphate (1-18:0, 2-16:1)  (vacuolar membrane)
   Genes: KQC44139.1
   Note: Reaction included by getModelFromHomology

71. phosphatidylinositol 3-kinase (1-18:1, 2-16:1), vacuolar membrane, EC 2.7.1.137, 2.7.11.1
   ATP + 1-phosphatidyl-1D-myo-inositol (1-18:1, 2-16:1) -> H+ + ADP + 1-phosphatidyl-1D-myo-inositol 3-phosphate (1-18:1, 2-16:1)  (vacuolar membrane)
   Genes: KQC45509.1 and KQC42336.1
   Note: Reaction included by getModelFromHomology

72. PI 3-P 5-kinase (1-18:1, 2-16:1), vacuolar membrane, EC 2.7.1.150
   ATP + 1-phosphatidyl-1D-myo-inositol 3-phosphate (1-18:1, 2-16:1) -> H+ + ADP + 1-phosphatidyl-1D-myo-inositol 3,5-bisphosphate (1-18:1, 2-16:1)  (vacuolar membrane)
   Genes: KQC44139.1
   Note: Reaction included by getModelFromHomology

73. phosphatidylinositol 3-kinase (1-16:0, 2-18:1), vacuolar membrane, EC 2.7.1.137, 2.7.11.1
   ATP + 1-phosphatidyl-1D-myo-inositol (1-16:0, 2-18:1) -> H+ + ADP + 1-phosphatidyl-1D-myo-inositol 3-phosphate (1-16:0, 2-18:1)  (vacuolar membrane)
   Genes: KQC45509.1 and KQC42336.1
   Note: Reaction included by getModelFromHomology

74. PI 3-P 5-kinase (1-16:0, 2-18:1), vacuolar membrane, EC 2.7.1.150
   ATP + 1-phosphatidyl-1D-myo-inositol 3-phosphate (1-16:0, 2-18:1) -> H+ + ADP + 1-phosphatidyl-1D-myo-inositol 3,5-bisphosphate (1-16:0, 2-18:1)  (vacuolar membrane)
   Genes: KQC44139.1
   Note: Reaction included by getModelFromHomology

75. phosphatidylinositol 3-kinase (1-16:1, 2-18:1), vacuolar membrane, EC 2.7.1.137, 2.7.11.1
   ATP + 1-phosphatidyl-1D-myo-inositol (1-16:1, 2-18:1) -> H+ + ADP + 1-phosphatidyl-1D-myo-inositol 3-phosphate (1-16:1, 2-18:1)  (vacuolar membrane)
   Genes: KQC45509.1 and KQC42336.1
   Note: Reaction included by getModelFromHomology

76. PI 3-P 5-kinase (1-16:1, 2-18:1), vacuolar membrane, EC 2.7.1.150
   ATP + 1-phosphatidyl-1D-myo-inositol 3-phosphate (1-16:1, 2-18:1) -> H+ + ADP + 1-phosphatidyl-1D-myo-inositol 3,5-bisphosphate (1-16:1, 2-18:1)  (vacuolar membrane)
   Genes: KQC44139.1
   Note: Reaction included by getModelFromHomology

77. phosphatidylinositol 3-kinase (1-18:0, 2-18:1), vacuolar membrane, EC 2.7.1.137, 2.7.11.1
   ATP + 1-phosphatidyl-1D-myo-inositol (1-18:0, 2-18:1) -> H+ + ADP + 1-phosphatidyl-1D-myo-inositol 3-phosphate (1-18:0, 2-18:1)  (vacuolar membrane)
   Genes: KQC45509.1 and KQC42336.1
   Note: Reaction included by getModelFromHomology

78. PI 3-P 5-kinase (1-18:0, 2-18:1), vacuolar membrane, EC 2.7.1.150
   ATP + 1-phosphatidyl-1D-myo-inositol 3-phosphate (1-18:0, 2-18:1) -> H+ + ADP + 1-phosphatidyl-1D-myo-inositol 3,5-bisphosphate (1-18:0, 2-18:1)  (vacuolar membrane)
   Genes: KQC44139.1
   Note: Reaction included by getModelFromHomology

79. phosphatidylinositol 3-kinase (1-18:1, 2-18:1), vacuolar membrane, EC 2.7.1.137, 2.7.11.1
   ATP + 1-phosphatidyl-1D-myo-inositol (1-18:1, 2-18:1) -> H+ + ADP + 1-phosphatidyl-1D-myo-inositol 3-phosphate (1-18:1, 2-18:1)  (vacuolar membrane)
   Genes: KQC45509.1 and KQC42336.1
   Note: Reaction included by getModelFromHomology

80. PI 3-P 5-kinase (1-18:1, 2-18:1), vacuolar membrane, EC 2.7.1.150
   ATP + 1-phosphatidyl-1D-myo-inositol 3-phosphate (1-18:1, 2-18:1) -> H+ + ADP + 1-phosphatidyl-1D-myo-inositol 3,5-bisphosphate (1-18:1, 2-18:1)  (vacuolar membrane)
   Genes: KQC44139.1
   Note: Reaction included by getModelFromHomology

81. PI 4,5-P2 phospholipase C (1-16:0, 2-16:1), cytoplasm, EC 3.1.4.11
   H2O + 1-phosphatidyl-1D-myo-inositol 4,5-bisphosphate (1-16:0, 2-16:1) -> H+ + diglyceride (1-16:0, 2-16:1) + 1D-myo-inositol 1,4,5-trisphosphate  (cytoplasm)
   Genes: KQC40376.1
   Note: Reaction included by getModelFromHomology

82. PI 4,5-P2 phospholipase C (1-16:1, 2-16:1), cytoplasm, EC 3.1.4.11
   H2O + 1-phosphatidyl-1D-myo-inositol 4,5-bisphosphate (1-16:1, 2-16:1) -> H+ + 1D-myo-inositol 1,4,5-trisphosphate + diglyceride (1-16:1, 2-16:1)  (cytoplasm)
   Genes: KQC40376.1
   Note: Reaction included by getModelFromHomology

83. PI 4,5-P2 phospholipase C (1-18:0, 2-16:1), cytoplasm, EC 3.1.4.11
   H2O + 1-phosphatidyl-1D-myo-inositol 4,5-bisphosphate (1-18:0, 2-16:1) -> H+ + 1D-myo-inositol 1,4,5-trisphosphate + diglyceride (1-18:0, 2-16:1)  (cytoplasm)
   Genes: KQC40376.1
   Note: Reaction included by getModelFromHomology

84. PI 4,5-P2 phospholipase C (1-18:1, 2-16:1), cytoplasm, EC 3.1.4.11
   H2O + 1-phosphatidyl-1D-myo-inositol 4,5-bisphosphate (1-18:1, 2-16:1) -> H+ + 1D-myo-inositol 1,4,5-trisphosphate + diglyceride (1-18:1, 2-16:1)  (cytoplasm)
   Genes: KQC40376.1
   Note: Reaction included by getModelFromHomology

85. PI 4,5-P2 phospholipase C (1-16:0, 2-18:1), cytoplasm, EC 3.1.4.11
   H2O + 1-phosphatidyl-1D-myo-inositol 4,5-bisphosphate (1-16:0, 2-18:1) -> H+ + 1D-myo-inositol 1,4,5-trisphosphate + diglyceride (1-16:0, 2-18:1)  (cytoplasm)
   Genes: KQC40376.1
   Note: Reaction included by getModelFromHomology

86. PI 4,5-P2 phospholipase C (1-16:1, 2-18:1), cytoplasm, EC 3.1.4.11
   H2O + 1-phosphatidyl-1D-myo-inositol 4,5-bisphosphate (1-16:1, 2-18:1) -> H+ + 1D-myo-inositol 1,4,5-trisphosphate + diglyceride (1-16:1, 2-18:1)  (cytoplasm)
   Genes: KQC40376.1
   Note: Reaction included by getModelFromHomology

87. PI 4,5-P2 phospholipase C (1-18:0, 2-18:1), cytoplasm, EC 3.1.4.11
   H2O + 1-phosphatidyl-1D-myo-inositol 4,5-bisphosphate (1-18:0, 2-18:1) -> H+ + 1D-myo-inositol 1,4,5-trisphosphate + diglyceride (1-18:0, 2-18:1)  (cytoplasm)
   Genes: KQC40376.1
   Note: Reaction included by getModelFromHomology

88. PI 4,5-P2 phospholipase C (1-18:1, 2-18:1), cytoplasm, EC 3.1.4.11
   H2O + 1-phosphatidyl-1D-myo-inositol 4,5-bisphosphate (1-18:1, 2-18:1) -> H+ + 1D-myo-inositol 1,4,5-trisphosphate + diglyceride (1-18:1, 2-18:1)  (cytoplasm)
   Genes: KQC40376.1
   Note: Reaction included by getModelFromHomology

89. PI 3-P phosphatase (1-16:0, 2-16:1), ER membrane, EC 3.1.3.-
   H2O + 1-phosphatidyl-1D-myo-inositol 3-phosphate (1-16:0, 2-16:1) -> phosphate + 1-phosphatidyl-1D-myo-inositol (1-16:0, 2-16:1)  (endoplasmic reticulum membrane)
   Genes: KQC42816.1
   Note: Reaction included by getModelFromHomology

90. PI 3-P phosphatase (1-16:1, 2-16:1), ER membrane, EC 3.1.3.-
   H2O + 1-phosphatidyl-1D-myo-inositol 3-phosphate (1-16:1, 2-16:1) -> phosphate + 1-phosphatidyl-1D-myo-inositol (1-16:1, 2-16:1)  (endoplasmic reticulum membrane)
   Genes: KQC42816.1
   Note: Reaction included by getModelFromHomology

91. PI 3-P phosphatase (1-18:0, 2-16:1), ER membrane, EC 3.1.3.-
   H2O + 1-phosphatidyl-1D-myo-inositol 3-phosphate (1-18:0, 2-16:1) -> phosphate + 1-phosphatidyl-1D-myo-inositol (1-18:0, 2-16:1)  (endoplasmic reticulum membrane)
   Genes: KQC42816.1
   Note: Reaction included by getModelFromHomology

92. PI 3-P phosphatase (1-18:1, 2-16:1), ER membrane, EC 3.1.3.-
   H2O + 1-phosphatidyl-1D-myo-inositol 3-phosphate (1-18:1, 2-16:1) -> phosphate + 1-phosphatidyl-1D-myo-inositol (1-18:1, 2-16:1)  (endoplasmic reticulum membrane)
   Genes: KQC42816.1
   Note: Reaction included by getModelFromHomology

93. PI 3-P phosphatase (1-16:0, 2-18:1), ER membrane, EC 3.1.3.-
   H2O + 1-phosphatidyl-1D-myo-inositol 3-phosphate (1-16:0, 2-18:1) -> phosphate + 1-phosphatidyl-1D-myo-inositol (1-16:0, 2-18:1)  (endoplasmic reticulum membrane)
   Genes: KQC42816.1
   Note: Reaction included by getModelFromHomology

94. PI 3-P phosphatase (1-16:1, 2-18:1), ER membrane, EC 3.1.3.-
   H2O + 1-phosphatidyl-1D-myo-inositol 3-phosphate (1-16:1, 2-18:1) -> phosphate + 1-phosphatidyl-1D-myo-inositol (1-16:1, 2-18:1)  (endoplasmic reticulum membrane)
   Genes: KQC42816.1
   Note: Reaction included by getModelFromHomology

95. PI 3-P phosphatase (1-18:0, 2-18:1), ER membrane, EC 3.1.3.-
   H2O + 1-phosphatidyl-1D-myo-inositol 3-phosphate (1-18:0, 2-18:1) -> phosphate + 1-phosphatidyl-1D-myo-inositol (1-18:0, 2-18:1)  (endoplasmic reticulum membrane)
   Genes: KQC42816.1
   Note: Reaction included by getModelFromHomology

96. PI 3-P phosphatase (1-18:1, 2-18:1), ER membrane, EC 3.1.3.-
   H2O + 1-phosphatidyl-1D-myo-inositol 3-phosphate (1-18:1, 2-18:1) -> phosphate + 1-phosphatidyl-1D-myo-inositol (1-18:1, 2-18:1)  (endoplasmic reticulum membrane)
   Genes: KQC42816.1
   Note: Reaction included by getModelFromHomology

97. PI 3-P phosphatase (1-16:0, 2-16:1), Golgi membrane, EC 3.1.3.-
   H2O + 1-phosphatidyl-1D-myo-inositol 3-phosphate (1-16:0, 2-16:1) -> phosphate + 1-phosphatidyl-1D-myo-inositol (1-16:0, 2-16:1)  (Golgi membrane)
   Genes: KQC42816.1
   Note: Reaction included by getModelFromHomology

98. phosphatidylinositol 4-kinase (1-16:0, 2-16:1), Golgi membrane, EC 2.7.1.67
   1-phosphatidyl-1D-myo-inositol (1-16:0, 2-16:1) + ATP -> H+ + ADP + 1-phosphatidyl-1D-myo-inositol 4-phosphate (1-16:0, 2-16:1)  (Golgi membrane)
   Genes: (KQC44627.1 and KQC41583.1) or KQC42389.1
   Note: Reaction included by getModelFromHomology

99. PI 4-P phosphatase (1-16:0, 2-16:1), Golgi membrane, EC 3.1.3.-
   H2O + 1-phosphatidyl-1D-myo-inositol 4-phosphate (1-16:0, 2-16:1) -> phosphate + 1-phosphatidyl-1D-myo-inositol (1-16:0, 2-16:1)  (Golgi membrane)
   Genes: KQC42816.1
   Note: Reaction included by getModelFromHomology

100. PI 3-P phosphatase (1-16:1, 2-16:1), Golgi membrane, EC 3.1.3.-
   H2O + 1-phosphatidyl-1D-myo-inositol 3-phosphate (1-16:1, 2-16:1) -> phosphate + 1-phosphatidyl-1D-myo-inositol (1-16:1, 2-16:1)  (Golgi membrane)
   Genes: KQC42816.1
   Note: Reaction included by getModelFromHomology

101. phosphatidylinositol 4-kinase (1-16:1, 2-16:1), Golgi membrane, EC 2.7.1.67
   ATP + 1-phosphatidyl-1D-myo-inositol (1-16:1, 2-16:1) -> H+ + ADP + 1-phosphatidyl-1D-myo-inositol 4-phosphate (1-16:1, 2-16:1)  (Golgi membrane)
   Genes: (KQC44627.1 and KQC41583.1) or KQC42389.1
   Note: Reaction included by getModelFromHomology

102. PI 4-P phosphatase (1-16:1, 2-16:1), Golgi membrane, EC 3.1.3.-
   H2O + 1-phosphatidyl-1D-myo-inositol 4-phosphate (1-16:1, 2-16:1) -> phosphate + 1-phosphatidyl-1D-myo-inositol (1-16:1, 2-16:1)  (Golgi membrane)
   Genes: KQC42816.1
   Note: Reaction included by getModelFromHomology

103. PI 3-P phosphatase (1-18:0, 2-16:1), Golgi membrane, EC 3.1.3.-
   H2O + 1-phosphatidyl-1D-myo-inositol 3-phosphate (1-18:0, 2-16:1) -> phosphate + 1-phosphatidyl-1D-myo-inositol (1-18:0, 2-16:1)  (Golgi membrane)
   Genes: KQC42816.1
   Note: Reaction included by getModelFromHomology

104. phosphatidylinositol 4-kinase (1-18:0, 2-16:1), Golgi membrane, EC 2.7.1.67
   ATP + 1-phosphatidyl-1D-myo-inositol (1-18:0, 2-16:1) -> H+ + ADP + 1-phosphatidyl-1D-myo-inositol 4-phosphate (1-18:0, 2-16:1)  (Golgi membrane)
   Genes: (KQC44627.1 and KQC41583.1) or KQC42389.1
   Note: Reaction included by getModelFromHomology

105. PI 4-P phosphatase (1-18:0, 2-16:1), Golgi membrane, EC 3.1.3.-
   H2O + 1-phosphatidyl-1D-myo-inositol 4-phosphate (1-18:0, 2-16:1) -> phosphate + 1-phosphatidyl-1D-myo-inositol (1-18:0, 2-16:1)  (Golgi membrane)
   Genes: KQC42816.1
   Note: Reaction included by getModelFromHomology

106. PI 3-P phosphatase (1-18:1, 2-16:1), Golgi membrane, EC 3.1.3.-
   H2O + 1-phosphatidyl-1D-myo-inositol 3-phosphate (1-18:1, 2-16:1) -> phosphate + 1-phosphatidyl-1D-myo-inositol (1-18:1, 2-16:1)  (Golgi membrane)
   Genes: KQC42816.1
   Note: Reaction included by getModelFromHomology

107. phosphatidylinositol 4-kinase (1-18:1, 2-16:1), Golgi membrane, EC 2.7.1.67
   ATP + 1-phosphatidyl-1D-myo-inositol (1-18:1, 2-16:1) -> H+ + ADP + 1-phosphatidyl-1D-myo-inositol 4-phosphate (1-18:1, 2-16:1)  (Golgi membrane)
   Genes: (KQC44627.1 and KQC41583.1) or KQC42389.1
   Note: Reaction included by getModelFromHomology

108. PI 4-P phosphatase (1-18:1, 2-16:1), Golgi membrane, EC 3.1.3.-
   H2O + 1-phosphatidyl-1D-myo-inositol 4-phosphate (1-18:1, 2-16:1) -> phosphate + 1-phosphatidyl-1D-myo-inositol (1-18:1, 2-16:1)  (Golgi membrane)
   Genes: KQC42816.1
   Note: Reaction included by getModelFromHomology

109. PI 3-P phosphatase (1-16:0, 2-18:1), Golgi membrane, EC 3.1.3.-
   H2O + 1-phosphatidyl-1D-myo-inositol 3-phosphate (1-16:0, 2-18:1) -> phosphate + 1-phosphatidyl-1D-myo-inositol (1-16:0, 2-18:1)  (Golgi membrane)
   Genes: KQC42816.1
   Note: Reaction included by getModelFromHomology

110. phosphatidylinositol 4-kinase (1-16:0, 2-18:1), Golgi membrane, EC 2.7.1.67
   ATP + 1-phosphatidyl-1D-myo-inositol (1-16:0, 2-18:1) -> H+ + ADP + 1-phosphatidyl-1D-myo-inositol 4-phosphate (1-16:0, 2-18:1)  (Golgi membrane)
   Genes: (KQC44627.1 and KQC41583.1) or KQC42389.1
   Note: Reaction included by getModelFromHomology

111. PI 4-P phosphatase (1-16:0, 2-18:1), Golgi membrane, EC 3.1.3.-
   H2O + 1-phosphatidyl-1D-myo-inositol 4-phosphate (1-16:0, 2-18:1) -> phosphate + 1-phosphatidyl-1D-myo-inositol (1-16:0, 2-18:1)  (Golgi membrane)
   Genes: KQC42816.1
   Note: Reaction included by getModelFromHomology

112. PI 3-P phosphatase (1-16:1, 2-18:1), Golgi membrane, EC 3.1.3.-
   H2O + 1-phosphatidyl-1D-myo-inositol 3-phosphate (1-16:1, 2-18:1) -> phosphate + 1-phosphatidyl-1D-myo-inositol (1-16:1, 2-18:1)  (Golgi membrane)
   Genes: KQC42816.1
   Note: Reaction included by getModelFromHomology

113. phosphatidylinositol 4-kinase (1-16:1, 2-18:1), Golgi membrane, EC 2.7.1.67
   ATP + 1-phosphatidyl-1D-myo-inositol (1-16:1, 2-18:1) -> H+ + ADP + 1-phosphatidyl-1D-myo-inositol 4-phosphate (1-16:1, 2-18:1)  (Golgi membrane)
   Genes: (KQC44627.1 and KQC41583.1) or KQC42389.1
   Note: Reaction included by getModelFromHomology

Subsystem: Phosphatidylinositol signaling system